Pathway: Glycerophospholipid metabolism - Burkholderia thailandensis 2003015869
KEGG pathway btha00564
Organism: Burkholderia thailandensis 2003015869 (Prokaryotes > Bacteria > Betaproteobacteria > Burkholderia)
The steps and any description are KEGG's general ones. This genome's genes are matched to them by orthology.
Class: Metabolism > Lipid metabolism

Phosphatidylcholine (PC) biosynthesis, PE => PC (module M00091, complete in this genome)
1) Phosphatidylethanolamine => Phosphatidyl-N-methylethanolamine. S-Adenosyl-L-methionine + Phosphatidylethanolamine <=> S-Adenosyl-L-homocysteine + Phosphatidyl-N-methylethanolamine (R02056, EC 2.1.1.17). Catalysed by phosphatidylethanolamine/phosphatidyl-N-methylethanolamine N-methyltransferase: DR62_223.
2) Phosphatidyl-N-methylethanolamine => Phosphatidyl-N-dimethylethanolamine. S-Adenosyl-L-methionine + Phosphatidyl-N-methylethanolamine <=> S-Adenosyl-L-homocysteine + Phosphatidyl-N-dimethylethanolamine (R03424, EC 2.1.1.71). Catalysed by phosphatidylethanolamine/phosphatidyl-N-methylethanolamine N-methyltransferase: DR62_223.
3) Phosphatidyl-N-dimethylethanolamine => Phosphatidylcholine. S-Adenosyl-L-methionine + Phosphatidyl-N-dimethylethanolamine <=> S-Adenosyl-L-homocysteine + Phosphatidylcholine (R01320, EC 2.1.1.71). Catalysed by phosphatidylethanolamine/phosphatidyl-N-methylethanolamine N-methyltransferase: DR62_223.

Phosphatidylethanolamine (PE) biosynthesis, PA => PS => PE (module M00093, complete in this genome)
1) Phosphatidate => CDP-diacylglycerol. CTP + Phosphatidate <=> Diphosphate + CDP-diacylglycerol (R01799, EC 2.7.7.41). Catalysed by phosphatidate cytidylyltransferase: DR62_3197.
2) CDP-diacylglycerol => Phosphatidylserine. CDP-diacylglycerol + L-Serine <=> CMP + Phosphatidylserine (R01800, EC 2.7.8.8). Catalysed by CDP-diacylglycerol---serine O-phosphatidyltransferase: DR62_2302.
3) Phosphatidylserine => Phosphatidylethanolamine. Phosphatidylserine <=> Phosphatidylethanolamine + CO2 (R02055, EC 4.1.1.65). Catalysed by phosphatidylserine decarboxylase: DR62_2301.

Further reactions
* 1,2-Diacyl-sn-glycerol => Phosphatidate. ATP + 1,2-Diacyl-sn-glycerol <=> ADP + Phosphatidate (R02240, EC 2.7.1.107). Catalysed by diacylglycerol kinase (ATP): DR62_2291.
* Phosphatidylcholine => Choline phosphate + 1,2-Diacyl-sn-glycerol. Phosphatidylcholine + H2O <=> 1,2-Diacyl-sn-glycerol + Choline phosphate (R01312, EC 3.1.4.3). Catalysed by phospholipase C: DR62_1511, DR62_3863, DR62_4086, DR62_5006, DR62_92.
* sn-Glycero-3-phosphocholine => sn-Glycerol 3-phosphate + Choline. sn-Glycero-3-phosphocholine + H2O <=> Choline + sn-Glycerol 3-phosphate (R01030, EC 3.1.4.46). Catalysed by glycerophosphoryl diester phosphodiesterase: DR62_437, ugpQ (DR62_921).
* sn-Glycerol 3-phosphate <=> Glycerone phosphate. sn-Glycerol 3-phosphate + NAD+ <=> Glycerone phosphate + NADH + H+ (R00842, EC 1.1.1.94). Catalysed by glycerol-3-phosphate dehydrogenase (NAD(P)+): DR62_1614.
* 1-Acyl-sn-glycerol 3-phosphate => Phosphatidate. Phosphatidate + CoA <=> 1-Acyl-sn-glycerol 3-phosphate + Acyl-CoA (R02241, EC 2.3.1.51). Catalysed by 1-acyl-sn-glycerol-3-phosphate acyltransferase: DR62_1781, DR62_414.
* sn-Glycerol 3-phosphate <=> Glycerone phosphate. sn-Glycerol 3-phosphate + NADP+ <=> Glycerone phosphate + NADPH + H+ (R00844, EC 1.1.1.94). Catalysed by glycerol-3-phosphate dehydrogenase (NAD(P)+): DR62_1614.
* sn-Glycerol 3-phosphate <=> Glycerone phosphate. sn-Glycerol 3-phosphate + FAD <=> Glycerone phosphate + FADH2 (R00848, EC 1.1.5.3). Catalysed by glycerol-3-phosphate dehydrogenase: DR62_1798.
* sn-Glycerol 3-phosphate => 1-Acyl-sn-glycerol 3-phosphate. Acyl phosphate + sn-Glycerol 3-phosphate <=> 1-Acyl-sn-glycerol 3-phosphate + Orthophosphate (R12241, EC 2.3.1.275). Catalysed by acyl phosphate:glycerol-3-phosphate acyltransferase: DR62_1927.
* Phosphatidylethanolamine => Ethanolamine phosphate + 1,2-Diacyl-sn-glycerol. Phosphatidylethanolamine + H2O <=> 1,2-Diacyl-sn-glycerol + Ethanolamine phosphate (R02052, EC 3.1.4.3). Catalysed by phospholipase C: DR62_1511, DR62_3863, DR62_4086, DR62_5006, DR62_92.
* Ethanolamine <=> Acetaldehyde. Ethanolamine <=> Acetaldehyde + Ammonia (R00749, EC 4.3.1.7). Catalysed by ethanolamine ammonia-lyase large subunit: DR62_1128; ethanolamine ammonia-lyase small subunit: DR62_1127.
* sn-Glycero-3-phosphoethanolamine => Ethanolamine + sn-Glycerol 3-phosphate. sn-Glycero-3-phosphoethanolamine + H2O <=> Ethanolamine + sn-Glycerol 3-phosphate (R01470, EC 3.1.4.46). Catalysed by glycerophosphoryl diester phosphodiesterase: DR62_437, ugpQ.
* CDP-diacylglycerol => Phosphatidylglycerophosphate. CDP-diacylglycerol + sn-Glycerol 3-phosphate <=> CMP + Phosphatidylglycerophosphate (R01801, EC 2.7.8.5). Catalysed by CDP-diacylglycerol---glycerol-3-phosphate 3-phosphatidyltransferase: DR62_112.
* Phosphatidylglycerophosphate => Phosphatidylglycerol. Phosphatidylglycerophosphate + H2O <=> Phosphatidylglycerol + Orthophosphate (R02029, EC 3.1.3.27). Catalysed by phosphatidylglycerophosphatase A: DR62_679.
* Phosphatidylglycerol => 1,2-Diacyl-sn-glycerol + 1,2-Diacyl-sn-glycerol. Phosphatidylglycerol + H2O <=> 1,2-Diacyl-sn-glycerol + sn-Glycerol 3-phosphate (R02027, EC 3.1.4.3). Catalysed by phospholipase C: DR62_1511, DR62_3863, DR62_4086, DR62_5006, DR62_92.
* Phosphatidylglycerol => Cardiolipin. 2 Phosphatidylglycerol <=> Cardiolipin + Glycerol (R07390, EC 2.7.8.-). Catalysed by cardiolipin synthase A/B: DR62_1762, DR62_3217.
* Phosphatidylglycerol => Cardiolipin. Phosphatidylglycerol + Phosphatidylethanolamine <=> Cardiolipin + Ethanolamine (R11062, EC 2.7.8.-). Catalysed by cardiolipin synthase C: DR62_5402.

Modules complete in this genome
* Phosphatidylcholine (PC) biosynthesis, PE => PC (M00091)
* Phosphatidylethanolamine (PE) biosynthesis, PA => PS => PE (M00093)
